# Thiamine metabolism - Achromobacter sp. ES-001
KEGG pathway acha00730
Organism: Achromobacter sp. ES-001 (Prokaryotes > Bacteria > Betaproteobacteria > Achromobacter)
Derived from the reference map by orthology, which does not show that the pathway is active here.
Class: Metabolism > Metabolism of cofactors and vitamins

## Thiamine salvage pathway, HMP/HET => TMP (module M00899, complete in this genome)
(1) 5-(2-Hydroxyethyl)-4-methylthiazole => 4-Methyl-5-(2-phosphooxyethyl)thiazole. ATP + 5-(2-Hydroxyethyl)-4-methylthiazole <=> ADP + 4-Methyl-5-(2-phosphooxyethyl)thiazole (R04448, EC 2.7.1.50). Catalysed by hydroxyethylthiazole kinase: thiM (KYT87_16580).
(2) New starting compound: 4-Amino-5-hydroxymethyl-2-methylpyrimidine => 4-Amino-2-methyl-5-(phosphooxymethyl)pyrimidine. ATP + 4-Amino-5-hydroxymethyl-2-methylpyrimidine <=> ADP + 4-Amino-2-methyl-5-(phosphooxymethyl)pyrimidine (R03471, EC 2.7.1.49). Catalysed by hydroxymethylpyrimidine/phosphomethylpyrimidine kinase: thiD (KYT87_02180), KYT87_02500.
(3) 4-Amino-2-methyl-5-(phosphooxymethyl)pyrimidine => 4-Amino-5-hydroxymethyl-2-methylpyrimidine diphosphate. ATP + 4-Amino-2-methyl-5-(phosphooxymethyl)pyrimidine <=> ADP + 4-Amino-5-hydroxymethyl-2-methylpyrimidine diphosphate (R04509, EC 2.7.4.7). Catalysed by hydroxymethylpyrimidine/phosphomethylpyrimidine kinase: thiD, KYT87_02500.
(4) 4-Amino-5-hydroxymethyl-2-methylpyrimidine diphosphate + 4-Methyl-5-(2-phosphooxyethyl)thiazole => Thiamin monophosphate. 4-Amino-5-hydroxymethyl-2-methylpyrimidine diphosphate + 4-Methyl-5-(2-phosphooxyethyl)thiazole <=> Diphosphate + Thiamin monophosphate (R03223, EC 2.5.1.3). Catalysed by thiamine-phosphate pyrophosphorylase: thiE (KYT87_02495).

## Thiamine biosynthesis, prokaryotes, AIR (+ DXP/tyrosine) => TMP/TPP (module M00127, partly present)
(1) Sulfur-carrier protein => Adenylyl-[sulfur-carrier protein]. Reaction R07459. No gene is listed for this step.
(2) Adenylyl-[sulfur-carrier protein] => Thiocarboxy-[sulfur-carrier protein]. Reaction R07461. No gene is listed for this step.
(3) New starting compound: L-Tyrosine => Iminoglycine. Reaction R10246. No gene is listed for this step.
(4) 1-Deoxy-D-xylulose 5-phosphate + Iminoglycine + Thiocarboxy-[sulfur-carrier protein] => 2-[(2R,5Z)-2-Carboxy-4-methylthiazol-5(2H)-ylidene]ethyl phosphate. 1-Deoxy-D-xylulose 5-phosphate + Iminoglycine + Thiocarboxy-[sulfur-carrier protein] <=> 2-[(2R,5Z)-2-Carboxy-4-methylthiazol-5(2H)-ylidene]ethyl phosphate + Sulfur-carrier protein + 2 H2O (R10247, EC 2.8.1.10). Catalysed by thiazole synthase: KYT87_02185.
(5) 2-[(2R,5Z)-2-Carboxy-4-methylthiazol-5(2H)-ylidene]ethyl phosphate => 2-(2-Carboxy-4-methylthiazol-5-yl)ethyl phosphate. Reaction R09977. No gene is listed for this step.
(6) New starting compound: Aminoimidazole ribotide => 4-Amino-2-methyl-5-(phosphooxymethyl)pyrimidine. Aminoimidazole ribotide + S-Adenosyl-L-methionine <=> 4-Amino-2-methyl-5-(phosphooxymethyl)pyrimidine + 5'-Deoxyadenosine + L-Methionine + Formate + CO (R03472, EC 4.1.99.17). Catalysed by phosphomethylpyrimidine synthase: thiC (KYT87_27765).
(7) 4-Amino-2-methyl-5-(phosphooxymethyl)pyrimidine => 4-Amino-5-hydroxymethyl-2-methylpyrimidine diphosphate. Reaction R04509 (thiD, KYT87_02500), as in step 3 of module M00899.
(8) 4-Amino-5-hydroxymethyl-2-methylpyrimidine diphosphate + 2-(2-Carboxy-4-methylthiazol-5-yl)ethyl phosphate => Thiamin monophosphate. 4-Amino-5-hydroxymethyl-2-methylpyrimidine diphosphate + 2-(2-Carboxy-4-methylthiazol-5-yl)ethyl phosphate <=> Thiamin monophosphate + Diphosphate + CO2 (R10712, EC 2.5.1.3). Catalysed by thiamine-phosphate pyrophosphorylase: thiE.
(9) Thiamin monophosphate => Thiamin diphosphate. ATP + Thiamin monophosphate <=> ADP + Thiamin diphosphate (R00617, EC 2.7.4.16). Catalysed by thiamine-monophosphate kinase: thiL (KYT87_24970).

## Further reactions
* Thiamin monophosphate => Thiamine. Thiamin monophosphate + H2O <=> Thiamine + Orthophosphate (R02135, EC 3.1.3.100). Catalysed by ribosome biogenesis GTPase / thiamine phosphate phosphatase: rsgA (KYT87_07485).
* Thiamin diphosphate => Thiamin monophosphate. Thiamin diphosphate + H2O <=> Thiamin monophosphate + Orthophosphate (R00615, EC 3.6.1.-). Catalysed by ribosome biogenesis GTPase / thiamine phosphate phosphatase: rsgA.
* Thiamin diphosphate => Thiamin triphosphate. Thiamin diphosphate + ADP <=> Thiamin triphosphate + AMP (R11319, EC 2.7.4.3). Catalysed by adenylate kinase: adk (KYT87_17295).
* D-Glyceraldehyde 3-phosphate + Pyruvate => 1-Deoxy-D-xylulose 5-phosphate. Pyruvate + D-Glyceraldehyde 3-phosphate <=> 1-Deoxy-D-xylulose 5-phosphate + CO2 (R05636, EC 2.2.1.7). Catalysed by 1-deoxy-D-xylulose-5-phosphate synthase: dxs (KYT87_07800).
* [Enzyme]-cysteine + L-Cysteine => [Enzyme]-S-sulfanylcysteine. [Enzyme]-cysteine + L-Cysteine <=> [Enzyme]-S-sulfanylcysteine + L-Alanine (R07460, EC 2.8.1.7). Catalysed by cysteine desulfurase: KYT87_16780.

## Modules complete in this genome
* Thiamine salvage pathway, HMP/HET => TMP (M00899)
